Tuberculosis - Mycobacterium tuberculosis Haarlem
KEGG pathway mtul05152
Organism: Mycobacterium tuberculosis Haarlem (Prokaryotes > Bacteria > Actinomycetota > Mycobacterium)
Derived from the reference map by orthology, which does not show that the pathway is active here.
Class: Human Diseases > Infectious disease: bacterial

Interactions and regulation (reference wiring, genes placed by orthology):
* TBHG_03246 [sapM] inhibits 1-Phosphatidyl-1D-myo-inositol 3-phosphate by dephosphorylation.

Genes:
* TBHG_03756: N-acetylmuramic acid hydroxylase [K14952]
* TBHG_03699: lipoprotein LpqH [K14953]
* TBHG_01390: lipoprotein LprG [K14954]
* TBHG_01254: lipoprotein LprA [K14955]
* TBHG_00913: periplasmic phosphate-binding lipoprotein PstS3 [K02040]
* TBHG_00917: periplasmic phosphate-binding lipoprotein PstS2 [K02040]
* TBHG_00919: periplasmic phosphate-binding lipoprotein PstS1 [K02040]
* TBHG_00345: chaperone DnaK [K04043]
* TBHG_00436: chaperonin 2 GroEL2 [K04077; EC 5.6.1.7]
* TBHG_03354: chaperonin 1 GroEL1 [K04077; EC 5.6.1.7]
* TBHG_03813: early secretory antigenic target EsxA [K14956]
* TBHG_00287: antigen 7 EsxH [K14956]
* TBHG_01751: ESAT-6 like protein EsxN [K14956]
* TBHG_03377: ESAT-6 like protein EsxT [K14956]
* TBHG_03378: ESAT-6 like protein EsxU [K14956]
* TBHG_03558: ESAT-6 like protein EsxW [K14956]
* TBHG_03812: ESAT-6-like protein EsxB [K14956]
* TBHG_03828: ESAT-6 like protein EsxC [K14956]
* TBHG_03829: ESAT-6 like protein EsxD [K14956]
* TBHG_03843: ESAT-6 like protein EsxF [K14956]
* TBHG_02285: ESAT-6 like protein EsxO [K14956]
* TBHG_02286: ESAT-6 like protein EsxP [K14956]
* TBHG_02949: ESAT-6 like protein EsxQ [K14956]
* TBHG_00286: ESAT-6 like protein EsxG [K14956]
* TBHG_01021: ESAT-6 like protein EsxI [K14956]
* TBHG_01022: ESAT-6 like protein EsxJ [K14956]
* TBHG_01180: ESAT-6 like protein EsxK [K14956]
* TBHG_01181: ESAT-6 like protein EsxL [K14956]
* TBHG_03842: ESAT-6 like protein EsxE [K14956]
* TBHG_03246: acid phosphatase SapM [K21302; EC 3.1.3.64]
* TBHG_00406: serine/threonine-protein kinase PknG [K14949; EC 2.7.11.1]
